One subsystem of . (ModelSEED/MicrobiomeNotebooks), a genome-scale metabolic model of Eggerthella lenta DSM 2243: 34 reactions and 15 genes.
The model file names no subsystems; reactions are grouped by the subsystem or pathway that their identifiers have in BiGG, VMH, KEGG or MetaCyc, so a group may be only a fragment of its pathway.

1. (3R)-3-Hydroxybutanoyl-[acyl-carrier-protein] hydro-lyase, EC 2.3.1.85, 2.3.1.86, 4.2.1.58
   (R)-3-Hydroxyoctanoyl-[acyl-carrier protein] ⇌ H2O + (2E)-Octenoyl-[acp]  (cytosol)
   Genes: LPHMCO_10095

2. Octanoyl-[acyl-carrier protein]:malonyl-CoA C-acyltransferase(decarboxylating, oxoacyl- and enoyl-reducing), EC 1.3.1.9, 2.3.1.86
   NADH + H+ + (2E)-Octenoyl-[acp] → NAD + Octanoyl-ACP  (cytosol)
   Genes: LPHMCO_10115

3. Octanoyl-[acyl-carrier protein]:malonyl-[acyl-carrier-protein] C-acyltransferase (decarboxylating), EC 2.3.1.179, 2.3.1.180, 2.3.1.41
   Octanoyl-ACP + Malonyl-acyl-carrierprotein- → CO2 + 3-oxodecanoyl-acp + ACP  (cytosol)
   Genes: LPHMCO_14700 or LPHMCO_10100

4. (3R)-3-Hydroxydecanoyl-[acyl-carrier-protein]:NADP+ oxidoreductase, EC 1.1.1.100, 2.3.1.85, 2.3.1.86
   NADP + (R)-3-Hydroxydecanoyl-[acyl-carrier protein] ⇌ NADPH + H+ + 3-oxodecanoyl-acp  (cytosol)
   Genes: LPHMCO_10105 or LPHMCO_10105

5. [Acyl-carrier-protein] acetyltransferase
   CoA + H+ + hexadecanoyl-acp ⇌ Palmitoyl-CoA + ACP  (cytosol)
   Genes: LPHMCO_10110

6. Malonyl-CoA:[acyl-carrier-protein] S-malonyltransferase, EC 2.3.1.39, 2.3.1.85, 2.3.1.86
   H+ + Malonyl-CoA + ACP ⇌ CoA + Malonyl-acyl-carrierprotein-  (cytosol)
   Genes: LPHMCO_10110 and (LPHMCO_10120 or LPHMCO_11145 or LPHMCO_14130)

7. butyryl-[acyl-carrier protein]:malonyl-[acyl-carrier-protein] C-acyltransferase (decarboxylating), EC 2.3.1.179, 2.3.1.180, 2.3.1.41
   Butyryl-ACP + Malonyl-acyl-carrierprotein- → CO2 + 3-Oxohexanoyl-[acp] + ACP  (cytosol)
   Genes: LPHMCO_14700 or LPHMCO_10100

8. (3R)-3-Hydroxyhexanoyl-[acyl-carrier-protein]:NADP+ oxidoreductase, EC 1.1.1.100, 2.3.1.85, 2.3.1.86
   NADP + D-3-Hydroxyhexanoyl-[acp] ⇌ NADPH + 3-Oxohexanoyl-[acp]  (cytosol)
   Genes: LPHMCO_10105 or LPHMCO_10105

9. acetyl-CoA:[acyl-carrier-protein] S-acetyltransferase, EC 2.3.1.179, 2.3.1.180, 2.3.1.38
   Acetyl-CoA + ACP ⇌ CoA + Acetyl-ACP  (cytosol)
   Genes: LPHMCO_10120 or LPHMCO_11145 or LPHMCO_14130

10. Acyl-[acyl-carrier-protein]:malonyl-[acyl-carrier-protein] C-acyltransferase (decarboxylating), EC 2.3.1.179, 2.3.1.180, 2.3.1.41
   Malonyl-acyl-carrierprotein- + Acetyl-ACP → CO2 + Acetoacetyl-ACP + ACP  (cytosol)
   Genes: LPHMCO_14700 or LPHMCO_10100

11. (3R)-3-Hydroxybutanoyl-[acyl-carrier protein]:NADP+ oxidoreductase, EC 1.1.1.100, 2.3.1.85, 2.3.1.86
   NADP + (R)-3-Hydroxybutanoyl-[acyl-carrier protein] ⇌ NADPH + Acetoacetyl-ACP  (cytosol)
   Genes: LPHMCO_10105 or LPHMCO_10105

12. hexanoyl-[acyl-carrier protein]:malonyl-[acyl-carrier-protein] C-acyltransferase (decarboxylating), EC 2.3.1.179, 2.3.1.180, 2.3.1.41
   H+ + Hexanoyl-ACP + Malonyl-acyl-carrierprotein- → CO2 + 3-oxooctanoyl-acp + ACP  (cytosol)
   Genes: LPHMCO_14700 or LPHMCO_10100

13. (3R)-3-Hydroxyoctanoyl-[acyl-carrier-protein]:NADP+ oxidoreductase, EC 1.1.1.100, 2.3.1.85, 2.3.1.86
   NADP + (R)-3-Hydroxyoctanoyl-[acyl-carrier protein] ⇌ NADPH + H+ + 3-oxooctanoyl-acp  (cytosol)
   Genes: LPHMCO_10105 or LPHMCO_10105

14. FabH, EC 2.3.1.180
   Acetyl-CoA + Malonyl-acyl-carrierprotein- → CoA + CO2 + Acetoacetyl-ACP  (cytosol)
   Genes: LPHMCO_14700

15. Decanoyl-[acyl-carrier protein]:malonyl-[acyl-carrier-protein] C-acyltransferase (decarboxylating), EC 2.3.1.179, 2.3.1.180, 2.3.1.41
   Decanoyl-ACP + Malonyl-acyl-carrierprotein- → CO2 + 3-oxododecanoyl-acp + ACP  (cytosol)
   Genes: LPHMCO_14700 or LPHMCO_10100

16. (3R)-3-Hydroxydodecanoyl-[acyl-carrier-protein]:NADP+ oxidoreductase, EC 1.1.1.100, 2.3.1.85, 2.3.1.86
   NADP + D-3-Hydroxydodecanoyl-[acp] ⇌ NADPH + 3-oxododecanoyl-acp  (cytosol)
   Genes: LPHMCO_10105 or LPHMCO_10105

17. dodecanoyl-[acyl-carrier-protein]:malonyl-[acyl-carrier-protein] C-acyltransferase (decarboxylating), EC 2.3.1.179, 2.3.1.180, 2.3.1.41
   Dodecanoyl-ACP + Malonyl-acyl-carrierprotein- → CO2 + 3-oxotetradecanoyl-acp + ACP  (cytosol)
   Genes: LPHMCO_14700 or LPHMCO_10100

18. (3R)-3-Hydroxytetradecanoyl-[acyl-carrier-protein]:NADP+ oxidoreductase, EC 1.1.1.100, 2.3.1.85, 2.3.1.86
   NADP + HMA ⇌ NADPH + 3-oxotetradecanoyl-acp  (cytosol)
   Genes: LPHMCO_10105 or LPHMCO_10105

19. Tetradecanoyl-[acyl-carrier protein]:malonyl-[acyl-carrier-protein] C-acyltransferase (decarboxylating), EC 2.3.1.179, 2.3.1.180, 2.3.1.41
   Myristoyl-ACP + Malonyl-acyl-carrierprotein- → CO2 + 3-oxohexadecanoyl-acp + ACP  (cytosol)
   Genes: LPHMCO_14700 or LPHMCO_10100

20. (3R)-3-Hydroxypalmitoyl-[acyl-carrier-protein]:NADP+ oxidoreductase, EC 1.1.1.100, 2.3.1.85, 2.3.1.86
   NADP + R-3-hydroxypalmitoyl-acyl-carrierprotein- ⇌ NADPH + 3-oxohexadecanoyl-acp  (cytosol)
   Genes: LPHMCO_10105 or LPHMCO_10105

21. (3R)-3-Hydroxybutanoyl-[acyl-carrier-protein] hydro-lyase, EC 4.2.1.58
   (R)-3-Hydroxybutanoyl-[acyl-carrier protein] ⇌ H2O + But-2-enoyl-[acyl-carrier protein]  (cytosol)
   Genes: LPHMCO_10095

22. Butyryl-[acyl-carrier protein]:malonyl-CoA C-acyltransferase(decarboxylating, oxoacyl- and enoyl-reducing), EC 1.3.1.9, 2.3.1.86
   NADH + 2 H+ + But-2-enoyl-[acyl-carrier protein] → NAD + Butyryl-ACP  (cytosol)
   Genes: LPHMCO_10115

23. (3R)-3-Hydroxypalmitoyl-[acyl-carrier-protein] hydro-lyase, EC 2.3.1.85, 2.3.1.86, 4.2.1.59
   HMA ⇌ H2O + (2E)-Tetradecenoyl-[acp]  (cytosol)
   Genes: LPHMCO_10095

24. Tetradecanoyl-[acyl-carrier protein]:malonyl-CoA C-acyltransferase(decarboxylating, oxoacyl- and enoyl-reducing), EC 1.3.1.9, 2.3.1.86
   NADH + 2 H+ + (2E)-Tetradecenoyl-[acp] → NAD + Myristoyl-ACP  (cytosol)
   Genes: LPHMCO_10115

25. (3R)-3-Hydroxybutanoyl-[acyl-carrier-protein] hydro-lyase, EC 2.3.1.85, 2.3.1.86, 4.2.1.58
   D-3-Hydroxyhexanoyl-[acp] ⇌ H2O + (2E)-Hexenoyl-[acp]  (cytosol)
   Genes: LPHMCO_10095

26. Hexanoyl-[acyl-carrier protein]:malonyl-CoA C-acyltransferase(decarboxylating, oxoacyl- and enoyl-reducing), EC 1.3.1.9, 2.3.1.86
   NADH + H+ + (2E)-Hexenoyl-[acp] → NAD + Hexanoyl-ACP  (cytosol)
   Genes: LPHMCO_10115

27. Palmitate:CoA ligase (AMP-forming), EC 6.2.1.3
   ATP + CoA + Palmitate → PPi + AMP + H+ + Palmitoyl-CoA  (cytosol)
   Genes: LPHMCO_09225 or LPHMCO_09400 or LPHMCO_09405 or LPHMCO_15775

28. (3R)-3-Hydroxybutanoyl-[acyl-carrier-protein] hydro-lyase, EC 2.3.1.85, 2.3.1.86, 4.2.1.58
   D-3-Hydroxydodecanoyl-[acp] ⇌ H2O + (2E)-Dodecenoyl-[acp]  (cytosol)
   Genes: LPHMCO_10095

29. Dodecanoyl-[acyl-carrier protein]:malonyl-CoA C-acyltransferase(decarboxylating, oxoacyl- and enoyl-reducing), EC 1.3.1.9, 2.3.1.86
   NADH + 2 H+ + (2E)-Dodecenoyl-[acp] → NAD + Dodecanoyl-ACP  (cytosol)
   Genes: LPHMCO_10115

30. Acetyl-CoA:carbon-dioxide ligase (ADP-forming), EC 6.4.1.2
   ATP + Acetyl-CoA + H2CO3 → ADP + Phosphate + H+ + Malonyl-CoA  (cytosol)
   Genes: LPHMCO_12375 or LPHMCO_10090

31. (3R)-3-Hydroxypalmitoyl-[acyl-carrier-protein] hydro-lyase, EC 2.3.1.85, 2.3.1.86, 4.2.1.61
   R-3-hydroxypalmitoyl-acyl-carrierprotein- ⇌ H2O + (2E)-Hexadecenoyl-[acp]  (cytosol)
   Genes: LPHMCO_10095

32. Hexadecanoyl-[acyl-carrier protein]:malonyl-CoA C-acyltransferase(decarboxylating, oxoacyl- and enoyl-reducing), EC 1.3.1.9, 2.3.1.86
   NADH + H+ + (2E)-Hexadecenoyl-[acp] → NAD + hexadecanoyl-acp  (cytosol)
   Genes: LPHMCO_10115

33. (3R)-3-Hydroxybutanoyl-[acyl-carrier-protein] hydro-lyase, EC 2.3.1.85, 2.3.1.86, 4.2.1.58
   (R)-3-Hydroxydecanoyl-[acyl-carrier protein] ⇌ H2O + H+ + (2E)-Decenoyl-[acp]  (cytosol)
   Genes: LPHMCO_10095

34. Decanoyl-[acyl-carrier protein]:malonyl-CoA C-acyltransferase(decarboxylating, oxoacyl- and enoyl-reducing), EC 1.3.1.9, 2.3.1.86
   NADH + 2 H+ + (2E)-Decenoyl-[acp] → NAD + Decanoyl-ACP  (cytosol)
   Genes: LPHMCO_10115

Genes: LPHMCO_10095, LPHMCO_14700, LPHMCO_10100, LPHMCO_10115, LPHMCO_10110, LPHMCO_10105, LPHMCO_10120, LPHMCO_11145, LPHMCO_14130, LPHMCO_09225, LPHMCO_09400, LPHMCO_09405, LPHMCO_15775, LPHMCO_12375, LPHMCO_10090

Subsystem: Fatty acid biosynthesis